A KEGG organism pathway
Organism: Zymomonas mobilis subsp. mobilis NRRL B-12526 (Prokaryotes > Bacteria > Alphaproteobacteria > Zymomonas)
Projected from a reference pathway through KEGG orthologs, so not all of it need apply to this organism.

Reactions
2,5-Dichloro-carboxymethylenebut-2-en-4-olide => 2,5-Dichloro-4-oxohex-2-enedioate. 2,5-Dichloro-carboxymethylenebut-2-en-4-olide + H2O <=> 2,5-Dichloro-4-oxohex-2-enedioate (R06835, EC 3.1.1.45). Catalysed by carboxymethylenebutenolidase: A254_01210, A254_00006.
cis-2-Chloro-4-carboxymethylenebut-2-en-1,4-olide => 2-Chloromaleylacetate. cis-2-Chloro-4-carboxymethylenebut-2-en-1,4-olide + H2O <=> 2-Chloromaleylacetate (R05511, EC 3.1.1.45). Catalysed by carboxymethylenebutenolidase: A254_01210, A254_00006.
trans-4-Carboxymethylenebut-2-en-4-olide => 2-Maleylacetate. trans-4-Carboxymethylenebut-2-en-4-olide + H2O <=> 2-Maleylacetate (R06838, EC 3.1.1.45). Catalysed by carboxymethylenebutenolidase: A254_01210, A254_00006.
cis-4-Carboxymethylenebut-2-en-4-olide => 2-Maleylacetate. cis-4-Carboxymethylenebut-2-en-4-olide + H2O <=> 2-Maleylacetate (R03893, EC 3.1.1.45). Catalysed by carboxymethylenebutenolidase: A254_01210, A254_00006.
Protoanemonin => cis-Acetylacrylate. Protoanemonin + H2O <=> cis-Acetylacrylate (R05510, EC 3.1.1.45). Catalysed by carboxymethylenebutenolidase: A254_01210, A254_00006.
2,3,5-Trichlorodienelactone => 2,3,5-Trichloromaleylacetate. 2,3,5-Trichlorodienelactone + H2O <=> 2,3,5-Trichloromaleylacetate (R09136, EC 3.1.1.45). Catalysed by carboxymethylenebutenolidase: A254_01210, A254_00006.

Name of this pathway: Chlorocyclohexane and chlorobenzene degradation - Zymomonas mobilis subsp. mobilis NRRL B-12526
KEGG pathway zmr00361
Class: Metabolism > Xenobiotics biodegradation and metabolism
